One subsystem of Bacteroides sp. 20_3 (cgj-tang/MAMBO_MCMC_run), a genome-scale metabolic model of Bacteroides sp.: 4 reactions and 1 gene.
The model file names no subsystems; reactions are grouped by the subsystem or pathway that their identifiers have in BiGG, VMH, KEGG or MetaCyc, so a group may be only a fragment of its pathway.

1. 5aizc decarboxylase, EC 4.1.1.21
   5-amino-1-(5-phospho-D-ribosyl)imidazole-4-carboxylate + H+ → 5-amino-1-(5-phospho-D-ribosyl)imidazole + CO2  (cytosol)
   Genes: 0000000.0.peg.4808 [g22]

2. R06605 (unclear reaction, KEGG)
   5-Hydroxy-2-oxo-4-ureido-2,5-dihydro-1H-imidazole-5-carboxylate + H+ → (R)-Allantoin + CO2  (cytosol)

3. 2-oxo-4-hydroxy-4-carboxy-5-ureidoimidazoline decarboxylase, EC 4.1.1.97
   5-Hydroxy-2-oxo-4-ureido-2,5-dihydro-1H-imidazole-5-carboxylate + H+ → Allantoin + CO2  (cytosol)

4. RE3352, EC 1.1.1.184
   5-Hydroxyisourate + H2O ⇌ Allantoin + CO2  (cytosol)

Subsystem: Purine catabolism